Cardiolipin Biosynthesis CL(a-15:0/i-16:0/22:0/i-24:0) (SMP0568353)

Organism: Bos taurus
Category: Metabolite Pathway / Metabolic
Propagated by homology from SMP0441290

Summary
Cardiolipin (CL) is an important component of the inner mitochondrial membrane where it constitutes about 20% of the total lipid composition. It is essential for the optimal function of numerous enzymes that are involved in mitochondrial energy metabolism (Wikipedia). Cardiolipin biosynthesis occurs mainly in the mitochondria, but there also exists an alternative synthesis route for CDP-diacylglycerol that takes place in the endoplasmic reticulum. This second route may supplement this pathway. All membrane-localized enzymes are coloured dark green in the image. First, dihydroxyacetone phosphate (or glycerone phosphate) from glycolysis is used by the cytosolic enzyme glycerol-3-phosphate dehydrogenase [NAD(+)] to synthesize sn-glycerol 3-phosphate. Second, the mitochondrial outer membrane enzyme glycerol-3-phosphate acyltransferase esterifies an acyl-group to the sn-1 position of sn-glycerol 3-phosphate to form 1-acyl-sn-glycerol 3-phosphate (lysophosphatidic acid or LPA). Third, the enzyme 1-acyl-sn-glycerol-3-phosphate acyltransferase converts LPA into phosphatidic acid (PA or 1,2-diacyl-sn-glycerol 3-phosphate) by esterifying an acyl-group to the sn-2 position of the glycerol backbone. PA is then transferred to the inner mitochondrial membrane to continue cardiolipin synthesis. Fourth, magnesium-dependent phosphatidate cytidylyltransferase catalyzes the conversion of PA into CDP-diacylglycerol. Fifth, CDP-diacylglycerol--glycerol-3-phosphate 3-phosphatidyltransferase synthesizes phosphatidylglycerophosphate (PGP). Sixth, phosphatidylglycerophosphatase and protein-tyrosine phosphatase dephosphorylates PGP to form phosphatidylglycerol (PG). Last, cardiolipin synthase catalyzes the synthesis of cardiolipin by transferring a phosphatidyl group from a second CDP-diacylglycerol to PG. It requires a divalent metal cation cofactor.

Reactions among these elements
1. Dihydroxyacetone phosphate + NADH => Glycerol 3-phosphate + NAD; catalysed by Glycerol-3-phosphate dehydrogenase [NAD(+)], cytoplasmic (GPD1)

Proteins
Glycerol-3-phosphate dehydrogenase [NAD(+)], cytoplasmic (GPD1, Q5EA88); Glycerol-3-phosphate dehydrogenase [NAD(+)], cytoplasmic (GPD1, Q2HJE6); Phosphatidate cytidylyltransferase 2 (CDS2, A0JNC1); CDP-diacylglycerol--glycerol-3-phosphate 3-phosphatidyltransferase, mitochondrial (PGS1, Q2KJ28); Glycerol-3-phosphate acyltransferase; 1-Acyl-sn-glycerol-3-phosphate acyltransferase epsilon; Phosphatidylglycerophosphatase and protein-tyrosine phosphatase 1; Cardiolipin synthase

Genes in the diagram
GPAM, AGPAT4, PTPMT1, CRLS1

Metabolites
Anteisopentadecanoyl-CoA; CDP-DG(a-15:0/i-16:0); Coenzyme A; Cytidine monophosphate; Cytidine triphosphate; Dihydroxyacetone phosphate; Glycerol 3-phosphate; Hydrogen Ion; Isohexadecanoyl-CoA; NAD; NADH; PG(16:0/16:0); Phosphate; Pyrophosphate; Water

References
PMID 16305752, PMID 16276094, PMID 19393038